EMBL GEMs Pseudomonas fluorescens F113: Amino acids and related molecules
Organism: Pseudomonas fluorescens F113
4 reactions and 4 genes.
The model file names no subsystems; reactions are grouped by the subsystem or pathway that their identifiers have in BiGG, VMH, KEGG or MetaCyc, so a group may be only a fragment of its pathway.

reaction | equation | compartment | EC | gene rule | PMID
DHAD3: Dihydroxy acid dehydratase  2 3 dihydroxy 3 methylpentanoate | (R)-2,3-Dihydroxy-3-methylpentanoate → H2O + R 2 Oxo 3 methylpentanoate | cytosol | - | WP_014337956.1 | -
ILEDHr: Isoleucine dehydrogenase | H2O + L-Isoleucine + NAD+ ⇌ H+ + NADH + Ammonium + R 2 Oxo 3 methylpentanoate | cytosol | 1.4.1.20, 1.4.1.9 | HU749_RS24695 | -
HSTPTr: Histidinol phosphate transaminase | L-Glutamate + 3-(Imidazol-4-yl)-2-oxopropyl phosphate → 2-Oxoglutarate + H+ + L-Histidinol phosphate | cytosol | 2.6.1.9 | WP_014337225.1 | -
TRPAS1: Tryptophanase  L cysteine | L-Cysteine + H2O → H+ + Hydrogen sulfide + Ammonium + Pyruvate | cytosol | 4.4.1.1, 4.4.1.28, 4.4.1.8 | WP_085982597.1 | -

Genes: WP_014337956.1, WP_014337225.1, HU749_RS24695, WP_085982597.1